Selenocompound metabolism in Corynebacterium pseudotuberculosis 258
Subsystem of Path2Models BMID000000142636, a genome-scale metabolic model of Corynebacterium pseudotuberculosis 258. It holds 6 reactions and 4 genes.
The model assigns no subsystems; reactions are grouped by the KEGG pathway of their KEGG reaction, so a group may be only a fragment of its pathway. Arrows are two-way because the pipeline did not curate directions.

1. Hydrogen selenide:NADP+ oxidoreductase (MNXR15372_i), EC 1.8.1.2, 1.8.1.9
   2 H(+) + 3 H2O + 3 NADP(+) + hydrogen selenide <=> 5 H(+) + selenous acid + 3 NADPH  (intracellular)
   Genes: Cp258_2125

2. Selenomethionine:tRNAMet ligase (AMP-forming) (MNXR59708_i), EC 6.1.1.10
   diphosphate(3-) + AMP + Sem-tRNA(Met) <=> L-selenomethionine + ATP + tRNA(Met)  (intracellular)
   Genes: Cp258_0683

3. 5-methyltetrahydropteroyltri-L-glutamate:L-selenohomocysteine Se-methyltransferase (MNXR61122_i), EC 2.1.1.13, 2.1.1.14
   5 H(+) + L-selenomethionine + tetrahydropteroyltri-L-glutamate(4-) <=> 5 H(+) + selenohomocysteine + 5-methyltetrahydropteroyltri-L-glutamate(4-)  (intracellular)
   Genes: Cp258_1064

4. L-selenocysteine selenide-lyase (L-alanine-forming) (MNXR57189_i), EC 4.4.1.16
   H(+) + L-alanine zwitterion + an oxidized electron acceptor + hydrogen selenide <=> AH2 + L-selenocysteine zwitterion  (intracellular)
   Genes: Cp258_1104

5. Se-methyl-L-selenocysteine methaneselenol-lyase (deaminating; pyruvate-forming) (MNXR61123_i), EC 4.4.1.16
   H2O + Se-methyl-L-selenocysteine zwitterion <=> NH4(+) + pyruvate + methylselenol  (intracellular)
   Genes: Cp258_1104

6. methaneselenol:NADP+ oxidoreductase (MNXR61128_i), EC 1.8.1.9
   2 H2O + 2 NADP(+) + methylselenol <=> 2 H(+) + Methylselenic acid + 2 NADPH  (intracellular)
   Genes: Cp258_2125